1382920.3 (emmamglass/PATHGENN): Pantothenate and CoA biosynthesis
Organism: Helicobacter pylori oki102
10 reactions and 7 genes.
The model file names no subsystems; reactions are grouped by the subsystem or pathway that their identifiers have in BiGG, VMH, KEGG or MetaCyc, so a group may be only a fragment of its pathway.
The model names genes by KEGG entries, such as hpyb:HPOKI102_02250. These are probably homologs, not this organism's own genes.

reaction | equation | compartment | EC | gene rule | PMID
3-CH3-2-OXOBUTANOATE-OH-CH3-XFER-RXN | 5-10-Methylenetetrahydrofolate + H2O + 3-Methyl-2-oxobutanoate ⇌ 2-Dehydropantoate + Tetrahydrofolate | cytosol | 2.1.2.11 | hpyb:HPOKI102_02250 | -
ATP:pantothenate 4'-phosphotransferase | Pantetheine + ATP ⇌ Phosphopantetheine + ADP + H+ | cytosol | 2.7.1.33, 2.7.1.34 | hpyb:HPOKI102_02730 | -
Pantetheine-Phosphate Adenylyltransferase | Phosphopantetheine + ATP → Dephospho-CoA + PPi | cytosol | 2.7.7.3 | hpyb:HPOKI102_07455 | -
Dephospho-Coa Kinase | ATP + Dephospho-CoA → ADP + CoA + H+ | cytosol | 2.7.1.24 | hpyb:HPOKI102_02875 | -
ATP:pantothenate 4'-phosphotransferase | ATP + PAN ⇌ 4-phosphopantothenate + ADP + H+ | cytosol | 2.7.1.33 | hpyb:HPOKI102_02730 | -
(R)-4'-Phosphopantothenate:L-Cysteine Ligase | 4-phosphopantothenate + CTP + L-Cysteine → PPi + CMP + 2 H+ + (R)-4'-Phosphopantothenoyl-L-cysteine | cytosol | 6.3.2.5 | hpyo:HPOK113_0854 | -
ATP:pantothenate 4'-phosphotransferase | N-Pantothenoylcysteine + ATP ⇌ (R)-4'-Phosphopantothenoyl-L-cysteine + ADP + H+ | cytosol | 2.7.1.33 | hpyb:HPOKI102_02730 | -
N-[(R)-4'-Phosphopantothenoyl]-L-cysteine carboxy-lyase | (R)-4'-Phosphopantothenoyl-L-cysteine + H+ → CO2 + Phosphopantetheine | cytosol | 4.1.1.36 | hpyo:HPOK113_0854 | -
2,3-Dihydroxy-3-Methylbutanoate:Nadp+ Oxidoreductase (Isomerizing) | ALCTT + NADPH + H+ ⇌ 2,3-Dihydroxy-isovalerate + NADP | cytosol | 1.1.1.86 | hpyk:HPAKL86_03515 | -
CoA:apo-[acyl-carrier-protein] pantetheinephosphotransferase | apo-ACP + CoA ⇌ Adenosine 3-5-bisphosphate + ACP | cytosol | 2.7.8.-, 2.7.8.7 | hpyb:HPOKI102_03005 | -

Genes: hpyb:HPOKI102_07455, hpyb:HPOKI102_02875, hpyb:HPOKI102_02250, hpyb:HPOKI102_02730, hpyk:HPAKL86_03515, hpyb:HPOKI102_03005, hpyo:HPOK113_0854